One subsystem of iJO1366 (dn8-bit/Muacc), a genome-scale metabolic model of Escherichia coli str. K-12 substr. MG1655: 9 reactions and 8 genes.

1. methylglyoxal synthase, EC 4.2.3.3
   Dihydroxyacetone phosphate → Methylglyoxal + Phosphate  (cytoplasm)
   Genes: mgsA [b0963]

2. L-Lactaldehyde:NADP+ 1-oxidoreductase, EC 1.1.1.21
   H+ + NADPH + Methylglyoxal → NADP+ + L-Lactaldehyde  (cytoplasm)

3. glyoxalase III, EC 4.2.1.130
   H2O + Methylglyoxal → H+ + D-Lactate  (cytoplasm)

4. lactoylglutathione lyase, EC 4.4.1.5
   Reduced glutathione + Methylglyoxal → (R)-S-Lactoylglutathione  (cytoplasm)
   Genes: gloA [b1651]

5. hydroxyacylglutathione hydrolase, EC 3.1.2.6
   (R)-S-Lactoylglutathione + H2O → H+ + Reduced glutathione + D-Lactate  (cytoplasm)
   Genes: gloB [b0212]

6. D-Lactaldehyde:NAD+ 1-oxidoreductase, EC 1.1.1.21
   H+ + NADH + Methylglyoxal → NAD+ + D-Lactaldehyde  (cytoplasm)
   Genes: gldA [b3945]

7. lacaldehyde reductase (R-propane-1,2-diol forming), EC 1.1.1.77
   H+ + D-Lactaldehyde + NADH ⇌ NAD+ + (R)-Propane-1,2-diol  (cytoplasm)

8. aldose reductase (methylglyoxal), EC 1.1.1, 1.1.1.-
   H+ + NADPH + Methylglyoxal → NADP+ + Acetol  (cytoplasm)
   Genes: ((dkgA [b3012] or dkgB [b0207]) or yeaE [b1781]) or gpr [b3001]

9. Aminoacetone:oxygen oxidoreductase(deaminating)(flavin-containing), EC 1.4.3.21, 1.4.3.4, 1.4.3.6
   Aminoacetone + H2O + O2 → Hydrogen peroxide + Ammonium + Methylglyoxal  (cytoplasm)

Subsystem: Methylglyoxal Metabolism